Glutamate metabolism in Lachnoclostridium nov ERR1022392
Subsystem of AGORA2 Lachnoclostridium nov ERR1022392, a genome-scale metabolic model of Lachnoclostridium nov ERR1022392, version 2.01. It holds 7 reactions and 14 genes.
Reactions are grouped by the subsystem they have in other AGORA2 strains.

1. glutamate racemase (GLUR), EC 5.1.1.3
   D-Glutamate <=> L-glutamate  (cytoplasm)
   Genes: ERR1022392.contigs.RAST.CDS.1513

2. Glutamine Synthetase (GLNS), EC 6.3.1.2
   ATP + L-glutamate + Ammonium => ADP + L-glutamine + proton + hydrogenphosphate  (cytoplasm)
   Genes: ERR1022392.contigs.RAST.CDS.674 or ERR1022392.contigs.RAST.CDS.5515 or ERR1022392.contigs.RAST.CDS.3341

3. glutaminase (GLUN), EC 1.4.1.13, 1.4.7.1, 3.5.1.2, 3.5.1.38, 4.3.3.6, 6.3.4.2, 6.3.5.2, 6.3.5.4, 6.3.5.5
   L-glutamine + Water => L-glutamate + Ammonium  (cytoplasm)
   Genes: ERR1022392.contigs.RAST.CDS.1208

4. Glutamate Decarboxylase (GLUDC), EC 4.1.1.15
   L-glutamate + proton => 4-Aminobutanoate + Carbon dioxide  (cytoplasm)
   Genes: ERR1022392.contigs.RAST.CDS.5514

5. glutamate dehydrogenase (NAD) (GLUDxi), EC 1.4.1.4
   L-glutamate + Water + Nicotinamide adenine dinucleotide => 2-Oxoglutarate + proton + Nicotinamide adenine dinucleotide - reduced + Ammonium  (cytoplasm)
   Genes: ERR1022392.contigs.RAST.CDS.1220 or ERR1022392.contigs.RAST.CDS.5277

6. glutamate dehydrogenase (NADP) (GLUDy), EC 1.4.1.4
   L-glutamate + Water + Nicotinamide adenine dinucleotide phosphate <=> 2-Oxoglutarate + proton + Nicotinamide adenine dinucleotide phosphate - reduced + Ammonium  (cytoplasm)
   Genes: ERR1022392.contigs.RAST.CDS.5277 or ERR1022392.contigs.RAST.CDS.1220 or ERR1022392.contigs.RAST.CDS.3897

7. L-Glutamate:NADP+ oxidoreductase (transaminating) (GLUOX), EC 1.4.1.13
   2 L-glutamate + Nicotinamide adenine dinucleotide phosphate <=> 2-Oxoglutarate + L-glutamine + proton + Nicotinamide adenine dinucleotide phosphate - reduced  (cytoplasm)
   Genes: (ERR1022392.contigs.RAST.CDS.1192 or ERR1022392.contigs.RAST.CDS.5496) and (ERR1022392.contigs.RAST.CDS.1910 or ERR1022392.contigs.RAST.CDS.1351 or ERR1022392.contigs.RAST.CDS.5495)

Genes: ERR1022392.contigs.RAST.CDS.674, ERR1022392.contigs.RAST.CDS.5515, ERR1022392.contigs.RAST.CDS.3341, ERR1022392.contigs.RAST.CDS.5514, ERR1022392.contigs.RAST.CDS.1220, ERR1022392.contigs.RAST.CDS.5277, ERR1022392.contigs.RAST.CDS.3897, ERR1022392.contigs.RAST.CDS.1208, ERR1022392.contigs.RAST.CDS.1192, ERR1022392.contigs.RAST.CDS.5496, ERR1022392.contigs.RAST.CDS.1910, ERR1022392.contigs.RAST.CDS.1351, ERR1022392.contigs.RAST.CDS.5495, ERR1022392.contigs.RAST.CDS.1513